allOutput (diCenzo-GC/S_meliloti_pSymA_swapping): Riboflavin metabolism
Organism: an organism or community that the file does not name
9 reactions and 7 genes.
The model file names no subsystems; reactions are grouped by the subsystem or pathway that their identifiers have in BiGG, VMH, KEGG or MetaCyc, so a group may be only a fragment of its pathway.

1. pyrimidine phosphatase, EC 3.1.3.-, 3.1.3.104
   H2O + 5-Amino-6--5-phosphoribitylaminouracil -> H+ + Phosphate + 4--1-D-Ribitylamino-5-aminouracil  (cytosol)
   Genes: unknown gene

2. 6,7-Dimethyl-8-(1-D-ribityl)lumazine:6,7-dimethyl-8-(1-D-ribityl), EC 2.5.1.78
   4--1-D-Ribitylamino-5-aminouracil + 3-4-dihydroxy-2-butanone4-phosphate <-> 2 H2O + H+ + Phosphate + 6-7-Dimethyl-8--1-D-ribityllumazine  (cytosol)
   Genes: Annotated_BL225C.CDS.9177 or Annotated_BL225C.CDS.7981

3. 6,7-Dimethyl-8-(1-D-ribityl)lumazine:6,7-dimethyl-8-(1-D-ribityl), EC 2.5.1.9
   2 6-7-Dimethyl-8--1-D-ribityllumazine -> Riboflavin + 4--1-D-Ribitylamino-5-aminouracil  (cytosol)
   Genes: Annotated_BL225C.CDS.7977

4. ATP:riboflavin 5'-phosphotransferase, EC 2.7.1.26
   Riboflavin + ATP <-> ADP + FMN  (cytosol)
   Genes: Annotated_BL225C.CDS.7553 and Annotated_BL225C.CDS.7553

5. ATP:FMN adenylyltransferase, EC 2.7.7.2
   ATP + FMN -> FAD + PPi  (cytosol)
   Genes: Annotated_BL225C.CDS.7553 and Annotated_BL225C.CDS.7553

6. GTP 7,8-8,9-dihydrolase (pyrophosphate-forming), EC 3.5.4.25
   3 H2O + GTP -> PPi + H+ + Formate + 2,5-Diamino-6-(5'-phosphoribosylamino)-4-pyrimidineone  (cytosol)
   Genes: Annotated_BL225C.CDS.7659

7. 2,5-Diamino-6-hydroxy-4-(5-phosphoribosylamino)-pyrimidine, EC 3.5.4.26
   H2O + H+ + 2,5-Diamino-6-(5'-phosphoribosylamino)-4-pyrimidineone -> NH3 + 5-Amino-6--5-phosphoribosylaminouracil  (cytosol)
   Genes: (Annotated_BL225C.CDS.7976 and Annotated_BL225C.CDS.7976) or Annotated_BL225C.CDS.9550

8. 5-amino-6-(5-phosphoribitylamino)uracil:NADP+ 1'-oxidoreductase, EC 1.1.1.193
   NADP + 5-Amino-6--5-phosphoribitylaminouracil <-> NADPH + H+ + 5-Amino-6--5-phosphoribosylaminouracil  (cytosol)
   Genes: Annotated_BL225C.CDS.7976

9. 3,4-Dihydroxy-2-butanone 4-phosphate synthase, EC 4.1.99.12
   D-Ribulose5-phosphate -> H+ + Formate + 3-4-dihydroxy-2-butanone4-phosphate  (cytosol)
   Genes: Annotated_BL225C.CDS.7659 and Annotated_BL225C.CDS.7659

Genes: Annotated_BL225C.CDS.7977, Annotated_BL225C.CDS.7553, Annotated_BL225C.CDS.7659, Annotated_BL225C.CDS.7976, Annotated_BL225C.CDS.9550, Annotated_BL225C.CDS.9177, Annotated_BL225C.CDS.7981